AGORA2 Staphylococcus aureus subsp aureus CBD 635: Vitamin B2 metabolism
Organism: Staphylococcus aureus subsp aureus CBD 635
14 reactions and 13 genes.

1. 3,4-Dihydroxy-2-butanone-4-phosphate synthase, EC 4.1.99.12
   D-ribulose 5-phosphate(2-) -> 3,4-dihydroxy-2-butanone 4-phosphate + Formate + proton  (cytosol)
   Genes: 1331008.3.15_6.peg
   MetaNetX MNXR26412

2. riboflavin synthase, EC 2.5.1.9
   4-(1-D-Ribitylamino)-5-aminouracil + 3,4-dihydroxy-2-butanone 4-phosphate -> 6,7-Dimethyl-8-(1-D-ribityl)lumazine + 2 Water + hydrogenphosphate  (cytosol)
   Genes: 1331008.3.16_8.peg
   MetaNetX MNXR82301

3. riboflavin synthase, EC 2.5.1.9
   2 6,7-Dimethyl-8-(1-D-ribityl)lumazine -> 4-(1-D-Ribitylamino)-5-aminouracil + Riboflavin  (cytosol)
   Genes: 1331008.3.14_10.peg
   MetaNetX MNXR84099

4. Riboflavin Kinase, EC 2.7.1.26
   ATP + Riboflavin -> ADP + FMN + proton  (cytosol)
   Genes: 1331008.3.1003_17_19.peg
   KEGG R00549; MetaNetX MNXR103429

5. FMN Adenylyltransferase, EC 2.7.7.2
   ATP + FMN + proton -> Flavin adenine dinucleotide oxidized + Diphosphate  (cytosol)
   Genes: 1331008.3.1003_17_19.peg
   Rhea 17240; KEGG R00161; MetaNetX MNXR95501

6. FMN reductase, EC 1.5.1.29
   FMN + proton + Nicotinamide adenine dinucleotide - reduced -> Reduced FMN + Nicotinamide adenine dinucleotide  (cytosol)
   Genes: L230_RS22900
   MetaNetX MNXR69003

7. diaminohydroxyphosphoribosylaminopryrimidine deaminase (25drapp), EC 3.5.4.26
   2,5-Diamino-6-(ribosylamino)-4-(3H)-pyrimidinone 5-phosphate + Water + proton -> 5-Amino-6-(5-phosphoribosylamino)uracil + Ammonium  (cytosol)
   Genes: 1331008.3.13_2_5.peg

8. 5-amino-6-(5-phosphoribosylamino)uracil reductase, EC 1.1.1.193
   5-Amino-6-(5-phosphoribosylamino)uracil + proton + Nicotinamide adenine dinucleotide phosphate - reduced -> 5-Amino-6-(5-phosphoribitylamino)uracil + Nicotinamide adenine dinucleotide phosphate  (cytosol)
   Genes: 1331008.3.13_2_5.peg
   MetaNetX MNXR745

9. pyrimidine phosphatase, EC 3.1.3.-
   5-Amino-6-(5-phosphoribitylamino)uracil + Water -> 4-(1-D-Ribitylamino)-5-aminouracil + hydrogenphosphate  (cytosol)
   Genes: 1331008.3.674.peg
   MetaNetX MNXR4352

10. Ferroxidase, EC 1.16.3.1
   4 Fe2+ + 4 proton + O2 -> 4 Fe3+ + 2 Water  (cytosol)
   Genes: L230_RS27435
   MetaNetX MNXR2250

11. GTP cyclohydrolase II, EC 3.5.4.25
   GTP + 3 Water -> 2,5-Diamino-6-hydroxy-4-(5-phosphoribosylamino)-pyrimidine + Formate + 2 proton + Diphosphate  (cytosol)
   Genes: 1331008.3.15_6.peg
   MetaNetX MNXR2835

12. diaminohydroxyphosphoribosylaminopyrimidine deaminase, EC 3.5.4.26
   2,5-Diamino-6-hydroxy-4-(5-phosphoribosylamino)-pyrimidine + Water + proton -> 5-Amino-6-(5-phosphoribosylamino)uracil + Ammonium  (cytosol)
   Genes: L230_RS15015 and L230_RS15015
   MetaNetX MNXR82287

13. GTP diphosphokinase, EC 2.7.6.5
   ATP + GTP -> AMP + Guanosine 3-diphosphate 5-triphosphate + proton  (cytosol)
   Genes: L230_RS20940 or (L230_RS18085 or L230_RS18345)
   MetaNetX MNXR69192

14. 5-Nucleotidase (dTMP), EC 3.1.3.35, 3.1.3.5, 3.1.3.89
   Water + NMN -> hydrogenphosphate + N-Ribosylnicotinamide  (cytosol)
   Genes: L230_RS19465
   MetaNetX MNXR15016